One subsystem of 860.14 (emmamglass/ProbioticsAndWomensHealth), a genome-scale metabolic model of Fusobacterium periodonticum: 13 reactions and 11 genes.
The model file names no subsystems; reactions are grouped by the subsystem or pathway that their identifiers have in BiGG, VMH, KEGG or MetaCyc, so a group may be only a fragment of its pathway.
Gene identifiers with a prefix, such as fpd:CTM68_04210, appear to be sequence matches in KEGG and can belong to other species.

- 2 Pyruvate + H+ => ALCTT + CO2 in the cytosol. Acetolactate Synthase (EC 2.2.1.6), encoded by fpd:CTM68_04210 or fpd:CTM68_04215.
- NADPH + H+ + ALCTT <=> 2,3-Dihydroxy-isovalerate + NADP in the cytosol. 2,3-Dihydroxy-3-Methylbutanoate:Nadp+ Oxidoreductase (Isomerizing) (EC 1.1.1.86), encoded by fpd:CTM68_04245.
- 2,3-Dihydroxy-isovalerate => H2O + 3-Methyl-2-oxobutanoate in the cytosol. 2,3-Dihydroxy-3-methylbutanoate hydro-lyase (EC 4.2.1.9), encoded by fpd:CTM68_04200.
- Pantetheine + ATP <=> Phosphopantetheine + ADP + H+ in the cytosol. ATP:pantothenate 4'-phosphotransferase (EC 2.7.1.33, 2.7.1.34), encoded by fnu:FN0761.
- ATP + Phosphopantetheine => Dephospho-CoA + PPi in the cytosol. Pantetheine-Phosphate Adenylyltransferase (EC 2.7.7.3), encoded by fpd:CTM68_09225.
- ATP + Dephospho-CoA => ADP + CoA + H+ in the cytosol. Dephospho-Coa Kinase (EC 2.7.1.24), encoded by fpei:C4N17_02190.
- H2O + ACP <=> apo-ACP + 2 H+ + Phosphopantetheine in the cytosol. [Acyl-carrier-protein] 4'-pantetheine-phosphohydrolase (EC 3.1.4.14), encoded by fpei:C4N17_03535.
- apo-ACP + CoA <=> Adenosine 3-5-bisphosphate + ACP in the cytosol. CoA:apo-[acyl-carrier-protein] pantetheinephosphotransferase (EC 2.7.8.-, 2.7.8.7), encoded by fpd:CTM68_01090.
- PAN + ATP <=> ADP + H+ + 4-phosphopantothenate in the cytosol. ATP:pantothenate 4'-phosphotransferase (EC 2.7.1.33), encoded by fnu:FN0761.
- 4-phosphopantothenate + CTP + L-Cysteine => CMP + PPi + 2 H+ + (R)-4'-Phosphopantothenoyl-L-cysteine in the cytosol. (R)-4'-Phosphopantothenate:L-Cysteine Ligase (EC 6.3.2.5), encoded by fpd:CTM68_09330.
- (R)-4'-Phosphopantothenoyl-L-cysteine + H+ => CO2 + Phosphopantetheine in the cytosol. N-[(R)-4'-Phosphopantothenoyl]-L-cysteine carboxy-lyase (EC 4.1.1.36), encoded by fpd:CTM68_09330.
- N-Pantothenoylcysteine + ATP <=> ADP + H+ + (R)-4'-Phosphopantothenoyl-L-cysteine in the cytosol. ATP:pantothenate 4'-phosphotransferase (EC 2.7.1.33), encoded by fnu:FN0761.
- Pantoate + NADP <=> 2-Dehydropantoate + NADPH + H+ in the cytosol. (R)-Pantoate:NADP+ 2-oxidoreductase (EC 1.1.1.169), encoded by sdz:Asd1617_00381.

Subsystem: Pantothenate and CoA biosynthesis